One subsystem of 78346.15 (emmamglass/ProbioticsAndWomensHealth), a genome-scale metabolic model of Bifidobacterium ruminantium: 66 reactions and 69 genes.
The model file names no subsystems; reactions are grouped by the subsystem or pathway that their identifiers have in BiGG, VMH, KEGG or MetaCyc, so a group may be only a fragment of its pathway.
Gene identifiers with a prefix, such as age:AA314_05777, appear to be sequence matches in KEGG and can belong to other species.

1. Adenylate Cyclase, Nucleus, EC 4.6.1.1
   ATP → cAMP + PPi + H+  (cytosol)
   Genes: age:AA314_05777 or hlm:DV707_14965 or ter:Tery_3412 or aba:Acid345_2395 or fri:FraEuI1c_6737 or rhz:RHPLAN_22740 or rga:RGR602_CH00817 or same:SAMCFNEI73_pA0217 or mmic:RN08_1798 or sok:D0B54_19505

2. Adenosine 3',5'-Phosphate 5'-Nucleotidohydrolase, Nucleus, EC 3.1.4.17, 3.1.4.53
   H2O + cAMP → AMP + H+  (cytosol)
   Genes: ccoh:SAMEA4530647_0482

3. Guanylate Cyclase, Nucleus, EC 4.6.1.1, 4.6.1.2
   GTP → cGMP + PPi + H+  (cytosol)
   Genes: age:AA314_05777 or hlm:DV707_14965 or ter:Tery_3412 or aba:Acid345_2395 or fri:FraEuI1c_6737 or rhz:RHPLAN_22740 or rga:RGR602_CH00817 or same:SAMCFNEI73_pA0217 or mmic:RN08_1798 or sok:D0B54_19505

4. Amp Phosphoribohydrolase, EC 3.2.2.4
   H2O + AMP ⇌ alpha-D-Ribose 5-phosphate + Adenine  (cytosol)
   Genes: pses:PSCI_3427

5. N-Ribosyladenine Ribohydrolase, EC 3.2.2.1, 3.2.2.7
   H2O + Adenosine ⇌ Adenine + beta-D-Ribofuranose  (cytosol)
   Genes: badl:BADO_1303 or badl:BADO_1531

6. ADENPRIBOSYLTRAN-RXN, EC 2.4.2.7, 2.4.2.8
   PRPP + Adenine → PPi + AMP + H+  (cytosol)
   Genes: bad:BAD_0408 or badl:BADO_0856 or syf:Synpcc7942_2454

7. Inosinase, EC 3.2.2.1, 3.2.2.2
   H2O + Inosine ⇌ HYXN + beta-D-Ribofuranose  (cytosol)
   Genes: badl:BADO_1303 or badl:BADO_1531

8. Hypoxanthine Phosphoribosyltransferase, EC 2.4.2.8
   PRPP + HYXN → PPi + H+ + IMP  (cytosol)
   Genes: bad:BAD_0408

9. 5'-AMP nucleotidase, EC 3.1.3.5, 3.1.3.99
   IMP + H2O ⇌ Inosine + Phosphate  (cytosol)
   Genes: hda:BB347_09580 or bih:BIP78_1623 or pmat:BBI11_13600 or bde:BDP_1739

10. Adenosine Deaminase, EC 3.5.4.4
   H2O + H+ + Adenosine ⇌ NH3 + Inosine  (cytosol)
   Genes: bde:BDP_1358

11. IMP dehydrogenase, EC 1.1.1.205
   H2O + NAD + IMP ⇌ NADH + H+ + XMP  (cytosol)
   Genes: badl:BADO_0826 or bado:BBMN23_0489

12. Gmp Synthetase, EC 6.3.4.1, 6.3.5.2
   XMP + ATP + NH3 → GMP + PPi + AMP + 3 H+  (cytosol)
   Genes: bang:BBAG_0182 or bad:BAD_0686

13. 5'-AMP nucleotidase, EC 3.1.3.5
   H2O + GMP ⇌ Guanosine + Phosphate  (cytosol)
   Genes: hda:BB347_09580 or bih:BIP78_1623 or pmat:BBI11_13600 or bde:BDP_1739

14. Guanosine ribohydrolase, EC 3.2.2.1
   H2O + Guanosine ⇌ Guanine + beta-D-Ribofuranose  (cytosol)
   Genes: badl:BADO_1303 or badl:BADO_1531

15. Diphosphate 5-Phospho-Alpha-D-Ribosyltransferase, EC 2.4.2.22, 2.4.2.7, 2.4.2.8
   PRPP + Guanine → PPi + H+ + GMP  (cytosol)
   Genes: bad:BAD_0408 or badl:BADO_0856 or bado:BBMN23_0813 or syf:Synpcc7942_2454

16. Guanylate Kinase, EC 2.7.4.8
   ATP + H+ + GMP ⇌ ADP + GDP  (cytosol)
   Genes: badl:BADO_0551

17. Guanine Deaminase, EC 3.5.4.3
   H2O + H+ + Guanine → NH3 + XAN  (cytosol)
   Genes: fpla:A4U99_14120 or vdn:NCTC11831_01428

18. RXN0-363, EC 3.2.2.1, 3.2.2.8
   H2O + Xanthosine ⇌ XAN + D-Ribose  (cytosol)
   Genes: badl:BADO_1303 or badl:BADO_1531

19. Xmp:Pyrophosphate Phosphoribosyltransferase, EC 2.4.2.22, 2.4.2.8
   PRPP + XAN → PPi + H+ + XMP  (cytosol)
   Genes: bad:BAD_0408 or bado:BBMN23_0813

20. GMP synthase, EC 6.3.5.2
   H2O + ATP + L-Glutamine + XMP → PPi + AMP + L-Glutamate + 3 H+ + GMP  (cytosol)
   Genes: bang:BBAG_0182 or bad:BAD_0686

21. Xanthosine 5'-Phosphate Phosphohydrolase, EC 3.1.3.5
   H2O + XMP → Xanthosine + Phosphate  (cytosol)
   Genes: hda:BB347_09580 or bih:BIP78_1623 or pmat:BBI11_13600 or bde:BDP_1739

22. ADENYLOSUCCINATE-SYNTHASE-RXN, EC 6.3.4.4
   GTP + L-Aspartate + IMP → Phosphate + GDP + 2 H+ + Adenylosuccinate  (cytosol)
   Genes: bad:BAD_0067

23. 6-N-(1,2-dicarboxyethyl)AMP AMP-lyase, EC 4.3.2.2
   Adenylosuccinate ⇌ AMP + Fumarate  (cytosol)
   Genes: badl:BADO_0568

24. 6-N-(1,2-Dicarboxyethyl)Amp Amp-Lyase, EC 4.3.2.2
   SAICAR ⇌ Fumarate + AICAR  (cytosol)
   Genes: badl:BADO_0568

25. 10-Formyltetrahydrofolate:5'-phosphoribosyl-5-amino-4-, EC 2.1.2.3
   AICAR + 10-Formyltetrahydrofolate ⇌ FAICAR + Tetrahydrofolate  (cytosol)
   Genes: badl:BADO_0860

26. Phosphoribosylglycinamide Formyltransferase, EC 2.1.2.2
   10-Formyltetrahydrofolate + GAR ⇌ H+ + Tetrahydrofolate + N-Formyl-GAR  (cytosol)
   Genes: bad:BAD_0525

27. Phosphoribosylformylglycinamidine Synthase, EC 6.3.5.3
   H2O + ATP + L-Glutamine + N-Formyl-GAR → ADP + Phosphate + L-Glutamate + H+ + 5'-Phosphoribosylformylglycinamidine  (cytosol)
   Genes: bang:BBAG_1151

28. Phosphoribosylformylglycinamidine Cyclo-Ligase, EC 6.3.3.1
   5'-Phosphoribosylformylglycinamidine + ATP ⇌ Phosphate + AIR + ADP + H+  (cytosol)
   Genes: bad:BAD_0520

29. 5-Amino-1-(5-Phospho-D-Ribosyl)Imidazole:Carbon-Dioxide Ligase (Adp-Forming), EC 6.3.4.18
   ATP + H2CO3 + AIR → 5-phosphoribosyl-5-carboxyaminoimidazole + ADP + Phosphate + 2 H+  (cytosol)
   Genes: badl:BADO_0528

30. IMP 1,2-hydrolase (decyclizing), EC 2.1.2.3, 3.5.4.10
   FAICAR → H2O + IMP  (cytosol)
   Genes: badl:BADO_0860

31. Sulfate Adenylyltransferase, EC 2.7.7.4
   APS + PPi → Sulfate + ATP  (cytosol)
   Genes: sno:Snov_3279 or bgz:XH91_06245 or abs:AZOBR_140268 or rpe:RPE_1761 or brk:CWS35_01960 or gak:X907_0578 or dvn:HQ394_03370

32. Adenylylsulfate Kinase, EC 2.7.1.25
   ATP + APS ⇌ 3-phosphoadenylylsulfate + ADP + H+  (cytosol)
   Genes: sno:Snov_3279 or bgz:XH91_06245 or abs:AZOBR_140268 or rpe:RPE_1761 or brk:CWS35_01960 or gak:X907_0578 or dvn:HQ394_03370

33. GTP:pyruvate 2-O-phosphotransferase, EC 2.7.1.40
   GDP + Phosphoenolpyruvate + H+ ⇌ Pyruvate + GTP  (cytosol)
   Genes: bad:BAD_0678

34. dATP:pyruvate O2-phosphotransferase, EC 2.7.1.40
   dGDP + Phosphoenolpyruvate + H+ ⇌ dGTP + Pyruvate  (cytosol)
   Genes: bad:BAD_0678

35. dATP:pyruvate 2-O-phosphotransferase, EC 2.7.1.40
   dADP + Phosphoenolpyruvate + H+ ⇌ dATP + Pyruvate  (cytosol)
   Genes: bad:BAD_0678

36. 2'-Deoxyguanosine 5'-triphosphate diphosphohydrolase, EC 3.6.1.-, 3.6.1.19
   H2O + dGTP → PPi + 2 H+ + dGMP  (cytosol)
   Genes: badl:BADO_0238 or cst:CLOST_0588

37. 2'-Deoxyguanosine 5'-monophosphate phosphohydrolase, EC 3.1.3.5
   dGMP + H2O → Deoxyguanosine + Phosphate  (cytosol)
   Genes: hda:BB347_09580 or bih:BIP78_1623 or pmat:BBI11_13600 or bde:BDP_1739

38. dGTP triphosphohydrolase, EC 3.1.5.1
   H2O + dGTP ⇌ Triphosphate + Deoxyguanosine + H+  (cytosol)
   Genes: bad:BAD_0497

39. Dgmp Phosphotransferase, EC 2.7.4.12, 2.7.4.8
   ATP + H+ + dGMP ⇌ ADP + dGDP  (cytosol)
   Genes: badl:BADO_0551

40. 2'-Deoxyguanosine 5'-diphosphate:oxidized-thioredoxin, EC 1.17.4.1
   GDP + trdrd ⇌ H2O + dGDP + trdox  (cytosol)
   Genes: amt:Amet_4520

41. 2'-Deoxyadenosine 5'-diphosphate:oxidized-thioredoxin, EC 1.17.4.1
   ADP + trdrd ⇌ H2O + dADP + trdox  (cytosol)
   Genes: amt:Amet_4520

42. Atp:Damp Phosphotransferase, EC 2.7.4.11, 2.7.4.3
   ATP + H+ + dAMP ⇌ ADP + dADP  (cytosol)
   Genes: bad:BAD_0342

43. 5'-Nucleotidase, EC 3.1.3.5
   H2O + AMP → Adenosine + Phosphate  (cytosol)
   Genes: hda:BB347_09580 or bih:BIP78_1623 or pmat:BBI11_13600 or bde:BDP_1739

44. 2'-Deoxyadenosine 5'-monophosphate phosphohydrolase, EC 3.1.3.5
   dAMP + H2O → Deoxyadenosine + Phosphate  (cytosol)
   Genes: hda:BB347_09580 or bih:BIP78_1623 or pmat:BBI11_13600 or bde:BDP_1739

45. Deoxyadenosine Aminohydrolase, EC 3.5.4.4
   H2O + H+ + Deoxyadenosine ⇌ Deoxyinosine + NH3  (cytosol)
   Genes: bde:BDP_1358

46. 3.6.4.9-RXN, EC 3.6.1.15, 3.6.1.3, 3.6.1.5
   H2O + ATP → ADP + Phosphate + H+  (cytosol)
   Genes: cmq:B840_02390 or aaxa:NCTC10138_00241 or bll:BLJ_0241 or rid:RIdsm_01549 or cthd:CDO33_11130 or badl:BADO_1424

47. Allantoinase, EC 3.5.2.5
   (S)-(+)-allantoin + H2O → Allantoate + H+  (cytosol)
   Genes: bka:AH68_06195

48. Adp-Ribose Pyrophosphatase, EC 3.6.1.-, 3.6.1.13, 3.6.1.21
   ADPribose + H2O → AMP + 2 H+ + ribose-5-phosphate  (cytosol)
   Genes: bado:BBMN23_0745

49. 5-carboxyamino-1-(5-phospho-D-ribosyl)imidazole carboxymutase, EC 5.4.99.18
   5'-Phosphoribosyl-4-carboxy-5-aminoimidazole → 5-phosphoribosyl-5-carboxyaminoimidazole + H+  (cytosol)
   Genes: badl:BADO_0527

50. 2'-Deoxyinosine-5'-triphosphate pyrophosphohydrolase, EC 3.6.1.-, 3.6.1.19
   dITP + H2O → dIMP + PPi + 2 H+  (cytosol)
   Genes: badl:BADO_0238 or cst:CLOST_0588

51. GTP diphosphohydrolase (diphosphate-forming), EC 3.6.1.19, 3.6.1.8
   H2O + GTP → PPi + 2 H+ + GMP  (cytosol)
   Genes: badl:BADO_0238 or cst:CLOST_0588

52. Inosine 5'-triphosphate pyrophosphohydrolase, EC 3.6.1.-, 3.6.1.19, 3.6.1.8
   ITP + H2O → PPi + 2 H+ + IMP  (cytosol)
   Genes: badl:BADO_0238 or cst:CLOST_0588

53. P1,P4-Bis(5'-nucleosyl)-tetraphosphate nucleotidohydrolase, EC 3.6.1.17
   XppppX + H2O → H+ + XMP + XTP  (cytosol)
   Genes: pyw:PYWP30_01139 or pas:Pars_2202

54. XTP pyrophosphohydrolase, EC 3.6.1.-, 3.6.1.19, 3.6.1.66
   XTP + H2O → PPi + 2 H+ + XMP  (cytosol)
   Genes: badl:BADO_0238 or cst:CLOST_0588

55. Bis(5'-Nucleosyl)-Tetraphosphatase (Asymmetrical), EC 3.6.1.17
   GppppG + H2O → GTP + H+ + GMP  (cytosol)
   Genes: pyw:PYWP30_01139 or pas:Pars_2202

56. 1-(5'-Phosphoribosyl)-5-Amino-4-Imidazolecarboxamide:Pyrophosphate Phosphoribosyltransferase, EC 2.4.2.7
   5-Amino-4-imidazolecarboxyamide + PRPP → AICAR + PPi + H+  (cytosol)
   Genes: badl:BADO_0856 or syf:Synpcc7942_2454

57. Adenylokinase, EC 2.7.4.3
   ATP + AMP + H+ ⇌ 2 ADP  (cytosol)
   Genes: bad:BAD_0342

58. Phosphoribosylaminoimidazole-Succinocarboxamide Synthetase, EC 6.3.2.6
   ATP + L-Aspartate + 5'-Phosphoribosyl-4-carboxy-5-aminoimidazole → ADP + Phosphate + 2 H+ + SAICAR  (cytosol)
   Genes: bado:BBMN23_0567

59. APS:ATP adenylyltransferase, EC 2.7.7.53
   ATP + APS → Sulfate + H+ + AppppA  (cytosol)
   Genes: suli:C1J05_04215

60. P1,P4-Bis(5'-Adenosyl)-Tetraphosphate Adenylohydrolase, EC 3.6.1.17, 3.6.1.61
   AppppA + H2O ⇌ ATP + AMP + H+  (cytosol)
   Genes: pyw:PYWP30_01139 or pas:Pars_2202

61. ADP:ATP adenylyltransferase, EC 2.7.7.53
   ATP + ADP → Phosphate + H+ + AppppA  (cytosol)
   Genes: suli:C1J05_04215

62. Glutamine Ribosylpyrophosphate 5-Phosphate Amidotransferase, EC 2.4.2.14
   H2O + L-Glutamine + PRPP → PPi + L-Glutamate + H+ + 5-Phosphoribosylamine  (cytosol)
   Genes: badl:BADO_0533

63. Phosphoribosylglycinamide Synthetase, EC 6.3.4.13
   Glycine + 5-Phosphoribosylamine + ATP → GAR + ADP + Phosphate + H+  (cytosol)
   Genes: bad:BAD_0519

64. Gtp Diphosphokinase, EC 2.7.6.5
   ATP + GTP ⇌ AMP + 2 H+ + Guanosine 5'-triphosphate,3'-diphosphate  (cytosol)
   Genes: badl:BADO_1084 or badl:BADO_1054

65. Guanosine-5'-Triphosphate,3'-Diphosphate Pyrophosphatase, EC 3.6.1.11, 3.6.1.40
   Guanosine 5'-triphosphate,3'-diphosphate + H2O → Guanosine 3',5'-bis(diphosphate) + Phosphate + H+  (cytosol)
   Genes: gva:HMPREF0424_0667 or bad:BAD_0648

66. Guanosine-3',5'-bis(diphosphate) 3'-pyrophosphohydrolase, EC 3.1.7.2
   H2O + Guanosine 3',5'-bis(diphosphate) → PPi + GDP  (cytosol)
   Genes: badl:BADO_1054

Genes: bad:BAD_0520, bang:BBAG_0182, bad:BAD_0686, age:AA314_05777, hlm:DV707_14965, ter:Tery_3412, aba:Acid345_2395, fri:FraEuI1c_6737, rhz:RHPLAN_22740, rga:RGR602_CH00817, same:SAMCFNEI73_pA0217, mmic:RN08_1798, sok:D0B54_19505, pses:PSCI_3427, sno:Snov_3279, bgz:XH91_06245, abs:AZOBR_140268, rpe:RPE_1761, brk:CWS35_01960, gak:X907_0578, dvn:HQ394_03370, bad:BAD_0678, hda:BB347_09580, bih:BIP78_1623, pmat:BBI11_13600, bde:BDP_1739, cmq:B840_02390, aaxa:NCTC10138_00241, bll:BLJ_0241, rid:RIdsm_01549, cthd:CDO33_11130, badl:BADO_1424, gva:HMPREF0424_0667, bad:BAD_0648, badl:BADO_0826, bado:BBMN23_0489, bad:BAD_0519, badl:BADO_1303, badl:BADO_1531, badl:BADO_0860, bka:AH68_06195, bado:BBMN23_0745, bad:BAD_0525, badl:BADO_0527, badl:BADO_0551, badl:BADO_0528, badl:BADO_0238, cst:CLOST_0588, bde:BDP_1358, bad:BAD_0408, badl:BADO_0856, syf:Synpcc7942_2454, bado:BBMN23_0813, badl:BADO_0568, fpla:A4U99_14120, vdn:NCTC11831_01428, pyw:PYWP30_01139, pas:Pars_2202, bad:BAD_0067, bang:BBAG_1151, bad:BAD_0497, amt:Amet_4520, bad:BAD_0342, ccoh:SAMEA4530647_0482, bado:BBMN23_0567, suli:C1J05_04215, badl:BADO_0533, badl:BADO_1084, badl:BADO_1054

Subsystem: Purine metabolism